Eicosanoid metabolism in Homo sapiens
Subsystem of Generic genome-scale metabolic model of Homo sapiens (QuantitativeBiology/ai-hackathon-humangem), a genome-scale metabolic model of Homo sapiens. It holds 59 reactions and 41 genes.

reaction | equation | compartment | EC | gene rule | PMID
MAR01575: Cytochrome P450 Leukotriene B4 | 20-OH-LTB4 + NADPH + 1.5 O2 -> 20-COOH-LTB4 + 2 H2O + NADP+ | endoplasmic reticulum | - | - | 11160764, 2172735, 3001504
MAR03010: Phosphatidate Phosphatase | 1-lyso-2-arachidonoyl-phosphatidate + H2O <-> 2-arachidonoylglycerol + Pi | Golgi apparatus | 3.1.3.4 | PLPP3 | 11641243
MAR03012: Phosphatidate Phosphatase | 1-lyso-2-arachidonoyl-phosphatidate + H2O <-> 2-arachidonoylglycerol + Pi | endoplasmic reticulum | 3.1.3.4 | PLPP3 | 11641243
MAR03006: Prostaglandin-Endoperoxide Synthase | 2-arachidonoylglycerol + O2 -> 12-hydroperoxyeicosatetraenoate-glyceryl-ester | endoplasmic reticulum | 1.14.99.1 | PTGS2 or PTGS1 | 12244105 Closed in the default model.
MAR03016: prostaglandin E2 to prostaglandin A2 conversion | prostaglandin E2 <-> H2O + prostaglandin A2 | mitochondria | - | - | 10200320, 234423
MAR03963: Glutathione Transferase | GSH + prostaglandin A2 <-> S-(PGA2)-glutathione | mitochondria | 2.5.1.18 | MGST1 or GSTZ1 or GSTK1 | 9755286
MAR03801: long-chain-fatty-acid-CoA ligase | 6,7-dihydro-5-oxo-12-epi-LTB4 + ATP + CoA -> 5-oxo-12(R)-hydroxy-eicosa-(8E,10E,14Z)-trienoyl-CoA + AMP + PPi | mitochondria | 6.2.1.3 | ACSL4 or ACSL3 or ACSL1 or ACSL6 or ACSL5 | 9784915
MAR03803: long-chain-fatty-acid-CoA ligase | 6,7-dihydro-5-oxo-12-epi-LTB4 + ATP + CoA -> 5-oxo-12(R)-hydroxy-eicosa-(8E,10E,14Z)-trienoyl-CoA + AMP + PPi | endoplasmic reticulum | 6.2.1.3 | ACSL4 or ACSL3 or SLC27A2 or ACSL1 or ACSL6 or ACSL5 | 9784915
MAR03805: long-chain-fatty-acid-CoA ligase | 6,7-dihydro-5-oxo-12-epi-LTB4 + ATP + CoA -> 5-oxo-12(R)-hydroxy-eicosa-(8E,10E,14Z)-trienoyl-CoA + AMP + PPi | peroxisome | 6.2.1.3 | ACSL4 or ACSL3 or SLC27A2 or ACSL1 or ACSL6 or ACSL5 | 9784915
MAR03808: 3-hydroxyacyl-CoA dehydrogenase | 3(S),12(R)-dihydroxy-5-oxo-eicosa-(8E,10E,14Z)-trienoyl-CoA + NAD+ <-> 3,5-dioxo-12(R)-hydroxy-eicosa-(8E,10E,14Z)-trienoyl-CoA + H+ + NADH | cytosol | 1.1.1.35 | HSD17B10 | 7649996
MAR03810: palmitoyl-CoA hydrolase | 3-oxo-10(R)-hydroxy-octadeca-(6E,8E,12Z)-trienoyl-CoA + H2O <-> 3-oxo-10(R)-hydroxy-octadeca-(6E,8E,12Z)-trienoate + CoA + H+ | cytosol | 3.1.2.2 | BAAT or ACOT1 or ACOT6 | 11673457
MAR03812: 3-hydroxyacyl-CoA dehydrogenase | 3(S),12(S)-dihydroxy-5-oxo-eicosa-(8E,10E,14Z)-trienoyl-CoA + NAD+ <-> 3,5-dioxo-12(S)-hydroxy-eicosa-(8E,10E,14Z)-trienoyl-CoA + H+ + NADH | cytosol | 1.1.1.35 | HSD17B10 | 7649996
MAR03814: palmitoyl-CoA hydrolase | 3-oxo-10(S)-hydroxy-octadeca-(6E,8E,12Z)-trienoyl-CoA + H2O <-> 3-oxo-10(S)-hydroxy-octadeca-(6E,8E,12Z)-trienoate + CoA + H+ | cytosol | 3.1.2.2 | BAAT or ACOT1 or ACOT6 | 11673457
MAR03834: FMN reductase (NADPH) (prostaglandin J2) | prostaglandin J2 <-> delta-12-prostaglandin J2 | mitochondria | 1.5.1.38, 1.5.1.39, 1.5.1.41 | - | 11786541, 8521498
MAR03945: Glutathione Transferase | delta-12-prostaglandin J2 + GSH <-> S-(9-deoxy-delta9,12-PGD2)-glutathione | mitochondria | 2.5.1.18 | MGST1 or GSTZ1 or GSTK1 | 9755286
MAR03836: prostaglandin J2 to delta-12-prostaglandin J2 conversion | prostaglandin J2 <-> delta-12-prostaglandin J2 | endoplasmic reticulum | - | - | 11786541, 8521498
MAR03961: Glutathione Transferase | delta-12-prostaglandin J2 + GSH <-> S-(9-deoxy-delta9,12-PGD2)-glutathione | endoplasmic reticulum | 2.5.1.18 | MGST1 or MGST2 or MGST3 | 9755286
MAR03840: Leukotriene-B4 20-Monooxygenase | 10,11-dihydro-12-epi-LTB4 + H+ + NADPH + O2 -> 20-OH-10,11-dihydro-LTB4 + H2O + NADP+ | cytosol | 1.14.14.94 | - | 8244977, 9862787
MAR03842: Leukotriene-B4 20-Monooxygenase | 10,11-dihydro-12-epi-LTB4 + H+ + NADPH + O2 -> 20-OH-10,11-dihydro-LTB4 + H2O + NADP+ | endoplasmic reticulum | 1.14.14.94 | CYP4F22 or CYP4F2 or CYP4F3 | 8244977, 9862787
MAR03844: palmitoyl-CoA hydrolase | 3(S),10(R)-OH-octadeca-6-trans-4,12-cis-trienoyl-CoA + H2O <-> 3(S),10(R)-OH-octadeca-6-trans-4,12-cis-trienoate + CoA + H+ | cytosol | 3.1.2.2 | BAAT or ACOT1 or ACOT6 | 11673457
MAR03846: long-chain-fatty-acid-CoA ligase | 10,11-dihydro-12-epi-LTB4 + ATP + CoA -> 10,11-dihydro-LTB4-CoA + AMP + PPi | mitochondria | 6.2.1.3 | ACSL4 or ACSL3 or ACSL1 or ACSL6 or ACSL5 | 9784915
MAR03872: long-chain-fatty-acid-CoA ligase | 10,11-dihydro-12-epi-LTB4 + ATP + CoA -> 10,11-dihydro-LTB4-CoA + AMP + PPi | endoplasmic reticulum | 6.2.1.3 | ACSL4 or ACSL3 or SLC27A2 or ACSL1 or ACSL6 or ACSL5 | 9784915
MAR03874: long-chain-fatty-acid-CoA ligase | 10,11-dihydro-12-epi-LTB4 + ATP + CoA -> 10,11-dihydro-LTB4-CoA + AMP + PPi | peroxisome | 6.2.1.3 | ACSL4 or ACSL3 or SLC27A2 or ACSL1 or ACSL6 or ACSL5 | 9784915
MAR03876: 3-hydroxyacyl-CoA dehydrogenase | 3(S),5(S),12(R)-trihydroxy-eicosa-8-trans-6,14-cis-trienoyl-CoA + NAD+ <-> 3-oxo-5(S),12(R)-dihydroxy-eicosa-8-trans-6,14-cis-trienoyl-CoA + H+ + NADH | cytosol | 1.1.1.35 | HSD17B10 | 11368003, 9862787
MAR03878: arachidonate to 9-peroxy-(5Z,7E,11Z,14Z)-eicosatetraenoate conversion | 3 arachidonate + 5 H+ + 5 O2- -> 3 9-peroxy-(5Z,7E,11Z,14Z)-eicosatetraenoate + 4 H2O | cytosol | - | - | 2123555
MAR03880: arachidonate to 12-peroxy-(5Z,8Z,10E,14Z)-eicosatetraenoate conversion | 3 arachidonate + 5 H+ + 5 O2- -> 3 12-peroxy-(5Z,8Z,10E,14Z)-eicosatetraenoate + 4 H2O | cytosol | - | - | 2123555
MAR03882: arachidonate to 8-peroxy-(5Z,9E,11Z,14Z)-eicosatetraenoate conversion | 4 arachidonate + 5 O2 -> 4 8-peroxy-(5Z,9E,11Z,14Z)-eicosatetraenoate + 2 H2O | cytosol | - | - | 2123555
MAR03884: arachidonate to 11-peroxy-(5Z,8Z,12E,14Z)-eicosatetraenoate conversion | 3 arachidonate + 5 H+ + 5 O2- -> 3 11-peroxy-(5Z,8Z,12E,14Z)-eicosatetraenoate + 4 H2O | cytosol | - | - | 2123555
MAR03898: palmitoyl-CoA hydrolase (15(S)-HPETE) | 15(S)-HPETE <-> 15(S)-HEPE + H2O | cytosol | 3.1.2.2 | - | 11034610
MAR03900: Arachidonate 5-Lipoxygenase | (18R)-HEPE + O2 -> 5,6-epoxy,(18R)-HEPE + H2O | nucleus | 1.13.11.34 | ALOX5 | 11034610
MAR03938: Glutathione Transferase | 9-deoxy-delta12-PGD2 + GSH <-> S-(9-deoxy-delta12-PGD2)-glutathione | mitochondria | 2.5.1.18 | MGST1 or GSTZ1 or GSTK1 | 9755286
MAR03942: Glutathione Transferase | GSH + prostaglandin J2 <-> S-(PGJ2)-glutathione | mitochondria | 2.5.1.18 | MGST1 or GSTZ1 or GSTK1 | 9755286
MAR03943: Glutathione Transferase | GSH + prostaglandin J2 <-> S-(PGJ2)-glutathione | endoplasmic reticulum | 2.5.1.18 | MGST1 or MGST2 or MGST3 | 9755286
MAR03962: arachidonate 5-lipoxygenase (prostaglandin D2) | 2 H+ + prostaglandin D2 <-> 9-deoxy-delta12-PGD2 + H2O | endoplasmic reticulum | 1.13.11.34 | - | 9755286
MAR03941: Glutathione Transferase | 9-deoxy-delta12-PGD2 + GSH <-> S-(9-deoxy-delta12-PGD2)-glutathione | endoplasmic reticulum | 2.5.1.18 | MGST1 or MGST2 or MGST3 | 9755286
MAR03973: Glutathione Transferase | GSH + prostaglandin A2 <-> S-(PGA2)-glutathione | endoplasmic reticulum | 2.5.1.18 | MGST1 or MGST2 or MGST3 | 9755286
MAR03976: Glutathione Transferase | GSH + prostaglandin A1 <-> S-(PGA1)-glutathione | mitochondria | 2.5.1.18 | MGST1 or GSTZ1 or GSTK1 | 9755286
MAR03978: Glutathione Transferase | GSH + prostaglandin A1 <-> S-(PGA1)-glutathione | endoplasmic reticulum | 2.5.1.18 | MGST1 or MGST2 or MGST3 | 9755286
MAR03981: palmitoyl-CoA hydrolase | 18-CoA-18-oxo-dinor-LTB4 + H2O <-> CoA + H+ + omega-carboxy-trinor-LTB4 | cytosol | 3.1.2.2 | BAAT or ACOT1 or ACOT6 | 11673457
MAR03983: 3-hydroxyacyl-CoA dehydrogenase | 20-CoA-20-oxo-18r-hydroxy-LTB4 + NAD+ <-> 18,20-dioxo-20-CoA-LTB4 + H+ + NADH | cytosol | 1.1.1.35 | HSD17B10 | 12054595
MAR03985: Prostaglandin-E Synthase | prostaglandin H1 <-> prostaglandin E1 | nucleus | 5.3.99.3 | PTGES3 | 9115911, 9732298
MAR03990: Carbonyl Reductase (NADPH) | 12-oxo-20-carboxy-LTB4 + H+ + NADPH <-> 12-oxo-10,11-dihydro-20-COOH-LTB4 + NADP+ | mitochondria | 1.1.1.184 | DHRS4 | 8244977, 9862787
MAR03994: Carbonyl Reductase (NADPH) | 12-oxo-20-carboxy-LTB4 + H+ + NADPH <-> 12-oxo-10,11-dihydro-20-COOH-LTB4 + NADP+ | peroxisome | 1.1.1.184 | DHRS4 | 8244977, 9862787
MAR08545: Arachidonate: oxygen 12-oxidoreductase | arachidonate + O2 -> 12(R)-HPETE | cytosol | 1.13.11.- | ALOX12B | - Closed in the default model.
MAR08546: (13E)-(15S)-11alpha,15-dihydroxy-9-oxoprost-13-enoate:NADP+ 15-oxidoreductase | (13E)-11alpha-hydroxy-9,15-dioxoprost-13-enoate + H+ + NADPH <-> NADP+ + prostaglandin E1 | cytosol | 1.1.1.197 | DHRS4 or CBR1 or CBR3 | -
MAR08547: leukotriene C4 hydrolysis | H2O + leukotriene C4 <-> glycine + leukotriene F4 | cytosol | - | - | -
MAR08552: LTD4 hydrolysis | H2O + LTD4 <-> glycine + leukotriene E4 | cytosol | - | - | -
MAR08549: leukotriene F4 hydrolysis | H2O + leukotriene F4 <-> glutamate + leukotriene E4 | cytosol | - | - | -
MAR08550: leukotriene C4 synthase (GSH) | GSH + leukotriene A4 -> leukotriene C4 | endoplasmic reticulum | 4.4.1.20 | LTC4S | - Closed in the default model.
MAR08548: leukotriene-C4 hydrolase | H2O + leukotriene C4 <-> glutamate + LTD4 | endoplasmic reticulum | 2.3.2.2 | GGT5 or GGT1 or GGTLC2 or GGT7 or GGTLC1 or GGT6 | -
MAR08554: cytochrome P450 (arachidonate) | arachidonate + H+ + NADPH + O2 -> 12-hydroxy-arachidonate + H2O + NADP+ | endoplasmic reticulum | 1.14.14.1 | CYP2F1 | - Closed in the default model.
MAR08555: cytochrome P450 (arachidonate) | arachidonate + H+ + NADPH + O2 -> 18-hydroxy-arachidonate + H2O + NADP+ | endoplasmic reticulum | 1.14.14.1 | CYP4F8 | - Closed in the default model.
MAR08556: cytochrome P450 (arachidonate) | arachidonate + H+ + NADPH + O2 -> 20-HETE + H2O + NADP+ | endoplasmic reticulum | 1.14.14.1 | CYP4F12 | -
MAR08557: prostaglandin-endoperoxide synthase (arachidonate) | arachidonate + H+ + NADPH + 2 O2 -> H2O + NADP+ + prostaglandin H2 | cytosol | 1.14.99.1 | PTGS2 or PTGS1 | - Closed in the default model.
MAR08558: prostaglandin-endoperoxide synthase (arachidonate) | arachidonate + H+ + NADPH + 2 O2 -> H2O + NADP+ + prostaglandin H2 | endoplasmic reticulum | 1.14.99.1 | PTGS2 or PTGS1 | - Closed in the default model.
MAR08560: prostaglandin E synthase (prostaglandin E2) | prostaglandin E2 <-> prostaglandin H2 | endoplasmic reticulum | 5.3.99.3 | PTGES3 or PTGES2 or PTGES | -
MAR08559: prostaglandin-D synthase (prostaglandin D2) | prostaglandin D2 -> prostaglandin H2 | endoplasmic reticulum | 5.3.99.2 | PTGDS or HPGDS | - Closed in the default model.
MAR08561: 20-OH-LTB4 to 20-COOH-LTB4 conversion | 20-OH-LTB4 + O2 -> 20-COOH-LTB4 + H+ + H2O | endoplasmic reticulum | - | - | -
MAR10406: Formation of Thromboxane B2 | H2O + thromboxane A2 -> thromboxane B2 | cytosol | - | - | 21962087

Genes: PTGS2, PTGS1, PLPP3, ACSL4, ACSL3, ACSL1, ACSL6, ACSL5, SLC27A2, HSD17B10, BAAT, ACOT1, ACOT6, CYP4F22, CYP4F2, CYP4F3, ALOX5, MGST1, GSTZ1, GSTK1, MGST2, MGST3, PTGES3, DHRS4, ALOX12B, CBR1, CBR3, GGT5, GGT1, GGTLC2, GGT7, GGTLC1, GGT6, LTC4S, CYP2F1, CYP4F8, CYP4F12, PTGDS, HPGDS, PTGES2, PTGES